246787.511 (emmamglass/ProbioticsAndWomensHealth), a genome-scale metabolic model of Bacteroides cellulosilyticus: subsystems with one or two reactions
The model file names no subsystems; reactions are grouped by the subsystem or pathway that their identifiers have in BiGG, VMH, KEGG or MetaCyc, so a group may be only a fragment of its pathway.
Identifiers like bcel:BcellWH2_03918 are KEGG genes, often of other species, which seem to stand in for this genome's matching genes.

Biosynthesis of unsaturated fatty acids
1. rxn07573, EC 1.1.1.-
   3-Oxostearoyl-CoA + NADPH + H+ ⇌ 3-Hydroxystearoyl-CoA + NADP  (cytosol)
   Genes: bcel:BcellWH2_03918 or brb:EH207_07515 or bcel:BcellWH2_05157 or bis:DXK01_015215 or bcel:BcellWH2_03507 or parc:CI960_01305 or bdq:CIK05_08360

lactose degradation II
1. 3-Ketolactose Hydrolase, EC 3.2.1.23
   3-Ketolactose + H2O ⇌ 3-Keto-beta-D-galactose + beta-D-Glucose  (cytosol)
   Genes: bcel:BcellWH2_04483 or bcel:BcellWH2_02541 or psn:Pedsa_3402 or bcel:BcellWH2_03347 or bcel:BcellWH2_02118 or pbt:ING2E5B_2293 or mro:MROS_0565 or pek:FFJ24_013150 or bcel:BcellWH2_02368 or bcel:BcellWH2_01188 or bcel:BcellWH2_04842 or alus:STSP2_02465 or bcel:BcellWH2_03601 or lrs:PX52LOC_03356 or est:DN752_14270 or bcel:BcellWH2_00902 or bcel:BcellWH2_02728 or bcel:BcellWH2_04894 or bcel:BcellWH2_02971 or bcel:BcellWH2_02406 or gma:AciX8_2235 or pbas:SMSP2_00788 or bcel:BcellWH2_04940 or bgd:bgla_1g01550 or tth:TT_P0220 or bcel:BcellWH2_00901 or vbh:CMV30_05015 or vbh:CMV30_06060 or bcel:BcellWH2_02350 or alus:STSP2_02529 or pms:KNP414_06207 or bcel:BcellWH2_02841 or dys:G7050_11075 or coc:Coch_1011 or fls:GLV81_10835 or amu:Amuc_1666 or tep:TepRe1_0750 or bis:DXK01_017405 or bcel:BcellWH2_04834 or bcel:BcellWH2_03602 or sphe:GFH32_12385 or fln:FLA_2999 or bcel:BcellWH2_01648 or bcel:BcellWH2_01292 or bcel:BcellWH2_01162 or sus:Acid_2894

glycerol degradation V
1. Phosphoenolpyruvate:glycerone phosphotransferase, EC 2.7.1.121
   Phosphoenolpyruvate + Glycerone → Glycerone-phosphate + Pyruvate  (cytosol)
   Genes: bcel:BcellWH2_01199 or bcel:BcellWH2_01198

Phenylpropanoid biosynthesis
1. Beta-D-Glucosyl-2-Coumarinate Glucohydrolase, EC 3.2.1.21
   beta-D-Glucosyl-2-coumarinate + H2O ⇌ 2-Coumarinate + beta-D-Glucose  (cytosol)
   Genes: bcel:BcellWH2_04356 or bcel:BcellWH2_02424 or boa:Bovatus_02942 or bcel:BcellWH2_02757 or bis:DXK01_019555 or bcel:BcellWH2_02557 or bfs:BF9343_2818 or bcel:BcellWH2_04481 or bcel:BcellWH2_02271 or bcel:BcellWH2_02291 or bcel:BcellWH2_03348 or bcel:BcellWH2_03595 or lpk:LACPI_0678 or bis:DXK01_002960 or bcel:BcellWH2_02159 or bcel:BcellWH2_03260 or bcel:BcellWH2_02312 or hyj:FHG12_16350 or bcel:BcellWH2_03637 or bcel:BcellWH2_03517 or bcel:BcellWH2_01579 or bcel:BcellWH2_03042 or bcel:BcellWH2_02908 or bcel:BcellWH2_03026 or bcel:BcellWH2_03644 or bcel:BcellWH2_02034 or bcel:BcellWH2_04094 or bcel:BcellWH2_04212 or bcel:BcellWH2_03234 or salh:HMF8227_00894 or bis:DXK01_002555
2. S-Adenosyl-L-Methionine:Caffeoyl-Coa 3-O-Methyltransferase, EC 2.1.1.104
   5-Hydroxyferuloyl-CoA + S-Adenosyl-L-methionine ⇌ Sinapoyl-CoA + S-Adenosyl-homocysteine + H+  (cytosol)
   Genes: bcel:BcellWH2_03138

Butirosin and neomycin biosynthesis
1. FMNH2:NAD+ oxidoreductase, EC 1.5.1.-, 1.5.1.29, 1.5.1.39
   FMNH2 + NAD ⇌ FMN + NADH + H+  (cytosol)
   Genes: fpa:FPR_06350 or psil:PMA3_18105 or bcel:BcellWH2_01611 or mpi:Mpet_2012 or ceu:A7L45_20090
2. FMN reductase, EC 1.5.1.-, 1.5.1.29, 1.5.1.38
   NADPH + FMN + H+ ⇌ NADP + FMNH2  (cytosol)
   Genes: fpa:FPR_06350 or bcel:BcellWH2_01611 or mpi:Mpet_2012 or ceu:A7L45_20090

superpathway of seleno-compound metabolism
1. O3-Acetyl-L-serine acetate-lyase (adding hydrogen sulfide), EC 2.5.1.47
   Selenide + O-Acetyl-L-serine ⇌ Selenocysteine + Acetate  (cytosol)
   Genes: pfla:Pflav_073950 or bcel:BcellWH2_02949 or bcel:BcellWH2_01464

superpathway of (Kdo)2-lipid A biosynthesis
1. D-Arabinose-5-Phosphate Aldose-Ketose-Isomerase, EC 5.3.1.13
   D-Ribulose5-phosphate ⇌ D-Arabinose5-phosphate  (cytosol)
   Genes: bcel:BcellWH2_02586

Penicillin and cephalosporin biosynthesis
1. Cephalosporin-C acetylhdrolase, EC 3.1.1.41
   Cephalosporin C + H2O ⇌ Deacetylcephalosporin C + Acetate + H+  (cytosol)
   Genes: marf:CJ739_1188 or ccz:CCALI_02032 or bcel:BcellWH2_02032 or ccl:Clocl_2221 or css:Cst_c14440

enterobacterial common antigen biosynthesis
1. Udp-N-Acetyl-D-Glucosamine:Undecaprenyl-Phosphate N-Acetyl-D-Glucosamine Phosphotransferase, EC 2.7.8.33
   UDP-N-acetylglucosamine + Undecaprenylphosphate ⇌ Undecaprenyl diphospho N-acetyl-glucosamine + UMP  (cytosol)
   Genes: myz:BK054_15550 or bun:Bun01g_39630 or bun:Bun01g_12450 or gur:Gura_3046 or ego:BBD34_05865 or bcel:BcellWH2_01416 or ffa:FFWV33_16615

beta-alanine biosynthesis II
1. Propionate--Coa Ligase, EC 6.2.1.1, 6.2.1.17
   ATP + CoA + Propionate → PPi + AMP + H+ + Propionyl-CoA  (cytosol)
   Genes: rch:RUM_09930 or bcel:BcellWH2_02110

Aminobenzoate degradation
1. rxn07541, EC 1.7.1.-
   o-Nitrobenzoate + 2 NADPH + 2 H+ ⇌ o-Hydroxylaminobenzoate + H2O + 2 NADP  (cytosol)
   Genes: ag:BAF56676
2. Acylamide aminohydrolase, EC 3.5.1.4
   Benzamide + H2O → Benzoate + NH3  (cytosol)
   Genes: lagg:B0E33_10030 or vei:Veis_0353

dTDP-3-acetamido-alpha-D-fucose biosynthesis
1. Dtdp-3-Amino-3,6-Dideoxy-Alpha-D-Galactopyranose:2-Oxoglutarate Aminotransferase, EC 2.6.1.90
   dTDP-3-amino-3,6-dideoxy-alpha-D-galactopyranose + 2-Oxoglutarate ⇌ TDP-3-keto-6-deoxy--alphaD-galactose + L-Glutamate  (cytosol)
   Genes: ag:AAS55722

Rapoport-Luebering glycolytic shunt
1. Mipp1, EC 3.1.3.80
   DPG + H2O ⇌ Phosphate + 2-Phospho-D-glycerate  (cytosol)
   Genes: fmo:C4N19_07540

Limonene and pinene degradation
1. 4-isopropenyl-7-methyloxepan-2-one lactonohydrolase, EC 3.1.1.83
   (4S,7R)-4-Isopropenyl-7-methyl-2-oxo-oxepanone + H2O → (3S)-6-Hydroxy-3-isopropenyl-heptanoate + H+  (cytosol)
   Genes: lmoi:VV02_08280
2. Perillyl-alcohol:NAD+ oxidoreductase, EC 1.1.1.144
   Perillyl alcohol + NAD ⇌ Perillaldehyde + NADH + H+  (cytosol)
   Genes: ag:AAC25032

Caprolactam degradation
1. epsilon-Caprolactone lactonohydrolase, EC 3.1.1.-, 3.1.1.17
   2-Oxepanone + H2O → 6-Hydroxyhexanoate + H+  (cytosol)
   Genes: lmoi:VV02_08280 or psl:Psta_4204
2. N-cyclohexylformamide hydro-lyase, EC 4.2.1.103
   N-Cyclohexylformamide + H+ ⇌ Cyclohexyl isocyanide + H2O  (cytosol)
   Genes: brk:CWS35_35285

Carbon fixation in photosynthetic organisms
1. Transketolase, Putative, EC 2.2.1.1
   D-fructose-6-phosphate + Glyceraldehyde3-phosphate ⇌ D-Xylulose5-phosphate + D-Erythrose4-phosphate  (cytosol)
   Genes: bcel:BcellWH2_00937
2. Sedoheptulose 1,7-Bisphosphate D-Glyceraldehyde-3-Phosphate-Lyase, EC 4.1.2.-, 4.1.2.13
   D-Erythrose4-phosphate + Glycerone-phosphate ⇌ Sedoheptulose 1,7-bisphosphate  (cytosol)
   Genes: bcel:BcellWH2_04390 or bcel:BcellWH2_04749

C5-Branched dibasic acid metabolism
1. Itaconate--CoA ligase (ADP-forming), EC 6.2.1.5
   Itaconate + ATP + CoA ⇌ Itaconyl-CoA + ADP + Phosphate  (cytosol)
   Genes: bcel:BcellWH2_04952 or bcac:CGC64_13280 or bcel:BcellWH2_04951

Lysine degradation
1. L-Lysine 2,3-aminomutase, EC 5.4.3.2
   L-Lysine ⇌ L-beta-Lysine  (cytosol)
   Genes: bcel:BcellWH2_04542

N-Glycan biosynthesis
1. GDPmannose:dolichyl-phosphate O-beta-D-mannosyltransferase, EC 2.4.1.83
   Dolichyl phosphate + H+ + GDP-mannose ⇌ Dolichyl phosphate D-mannose + GDP  (cytosol)
   Genes: mif:Metin_0396 or bbd:Belba_2128 or fnu:FN1094 or bcel:BcellWH2_01027

pyruvate fermentation to acetate and lactate I
1. Pyruvate Dehydrogenase, EC 1.2.1.-, 1.2.1.M10, 1.2.4.1
   NAD + CoA + Pyruvate ⇌ NADH + CO2 + Acetyl-CoA  (cytosol)
   Genes: bcel:BcellWH2_03584 or bcel:BcellWH2_02863 or bde:BDP_1305 or mpe:MYPE5110

superpathway of cytosolic glycolysis (plants), pyruvate dehydrogenase and TCA cycle
1. 2-Oxoglutarate dehydrogenase complex, EC 1.2.1.M9, 1.2.4.2, 1.8.1.4
   NAD + CoA + 2-Oxoglutarate ⇌ NADH + CO2 + Succinyl-CoA  (cytosol)
   Genes: bcel:BcellWH2_03584 or bcel:BcellWH2_02863 or bde:BDP_1305 or mpe:MYPE5110 or bcel:BcellWH2_03586

Glycosphingolipid biosynthesis - ganglio series
1. N-Acetyl-D-galactosaminyl-(N-acetylneuraminyl)-D-galactosyl-D- glucosylceramide N-acetylhexosaminohydrolase, EC 3.2.1.52
   GM2 + H2O ⇌ N-Acetyl-beta-D-galactosamine + GM3  (cytosol)
   Genes: bcel:BcellWH2_02351 or bcel:BcellWH2_03463 or psei:GCE65_03260 or phy:AJ81_06960 or bcel:BcellWH2_04347 or bcel:BcellWH2_02122 or hmu:Hmuk_1505 or bcel:BcellWH2_01811 or gdj:Gdia_1396

nylon-6 oligomer degradation
1. N-(6-Aminohexanoyl)-6-aminohexanoate amidohydrolase, EC 3.5.1.46
   N-(6-Aminohexanoyl)-6-aminohexanoate + H2O ⇌ 2 Epsilcapramine  (cytosol)
   Genes: ag:BAA05087

Flavone and flavonol biosynthesis
1. beta-D-glucuronoside glucuronosohydrolase, EC 3.2.1.31
   Luteolin 7-O-[beta-D-glucuronosyl-(1->2)-beta-D-glucuronide]-4'-O-beta-D- glucuronide + H2O ⇌ Luteolin 7-O-beta-D-diglucuronide + beta-D-Glucuronic acid  (cytosol)
   Genes: bis:DXK01_019560

cyanate degradation
1. Carbonic acid hydro-lyase, EC 4.2.1.1
   H+ + H2CO3 ⇌ H2O + CO2  (cytosol)
   Genes: alg:AQULUS_11450 or bcel:BcellWH2_01492

Arachidonic acid metabolism
1. Glutathione: 15-HPETE oxidoreductase, EC 1.11.1.9
   15(S)-HPETE + 2 GSH → Oxidized glutathione + 15(S)-HETE + H2O  (cytosol)
   Genes: tpx:Turpa_1669 or azl:AZL_027970 or bcel:BcellWH2_00480
2. Glutathione: 5-HPETE oxidoreductase, EC 1.11.1.9
   5(S)-HPETE + 2 GSH → 5-HETE + H2O + Oxidized glutathione  (cytosol)
   Genes: tpx:Turpa_1669 or azl:AZL_027970 or bcel:BcellWH2_00480

Biosynthesis of type II polyketide products
1. R09354
   Plicamycin → 4'-keto-mithramycin + 2 H+  (cytosol)
   Genes: ag:CAK50787

molybdenum cofactor biosynthesis
1. ATP:molybdopterin adenylyltransferase, EC 2.7.7.75
   Molybdopterin + ATP ⇌ 5'-O-{[({[(5aR,8R,9aR)-2-amino-4-oxo-6-sulfanyl-7-sulfido-3,5,5a,8,9a,10-hexahydro-4H-pyrano[3,2-g]pteridin-8-yl]methoxy}phosphinato)oxy]phosphinato}adenosine + PPi  (cytosol)
   Genes: rpne:NCTC8284_03738
2. Adenylyl-Molybdopterin:Molybdate Molybdate Transferase (Amp-Forming), EC 2.10.1.1
   Molybdate + 5'-O-{[({[(5aR,8R,9aR)-2-amino-4-oxo-6-sulfanyl-7-sulfido-3,5,5a,8,9a,10-hexahydro-4H-pyrano[3,2-g]pteridin-8-yl]methoxy}phosphinato)oxy]phosphinato}adenosine + H+ ⇌ Mo-molybdopterin + H2O + AMP  (cytosol)
   Genes: lxl:KDY119_02433 or aai:AARI_04680 or iva:Isova_2221

Kdo transfer to lipid IVA III (Chlamydia)
1. Cmp-3-Deoxy-D-Manno-Oct-2-Ulosonate:(Kdo)2-Lipid Iva 3-Deoxy-D-Manno-Oct-2-Ulosonate Transferase [(2->8) Glycosidic Bond-Forming], EC 2.4.99.14
   CMP-KDO + kdo2-lipid iva ⇌ Kdo3-lipid IVA + CMP + H+  (cytosol)
   Genes: hor:Hore_18890 or bcel:BcellWH2_03393

Biosynthesis of ansamycins
1. R09854
   Isobutyryl-CoA + N-desmethyl-4,5-desepoxy-maytansinol ⇌ N-demethyl--4,5-desepoxy-ansamitocin P-3 + CoA  (cytosol)
   Genes: apre:CNX65_16235
2. 1-deoxy-1-imino-D-erythrose 4-phosphate synthase, EC 2.2.1.1
   Aminofructose 6-phosphate + ribose-5-phosphate ⇌ Iminoerythrose 4-phosphate + Sedoheptulose7-phosphate  (cytosol)
   Genes: bcel:BcellWH2_00937

Naphthalene degradation
1. Alcohol:Nad+ Oxidoreductase, EC 1.1.1.1
   (2-Naphthyl)methanol + NAD ⇌ 2-Naphthaldehyde + NADH + H+  (cytosol)
   Genes: mwa:E4K62_17995 or ttm:Tthe_0864 or bfr:BF1290
2. 1-Hydroxymethylnaphthalene:Nad+ Oxidoreductase, EC 1.1.1.1
   1-Naphthalenemethanol + NAD ⇌ 1-Naphthaldehyde + NADH + H+  (cytosol)
   Genes: mwa:E4K62_17995 or ttm:Tthe_0864 or bfr:BF1290

Xylene degradation
1. 4-Methylcatechol:oxygen 2,3-oxidoreductase(decyclizing), EC 1.13.11.2
   4-Methylcatechol + O2 → 2-Hydroxy-5-methyl-cis,cis-muconic semialdehyde + H+  (cytosol)
   Genes: sdj:NCTC13534_00262
2. 3-Methylcatechol:oxygen 2,3-oxidoreductase(decyclizing), EC 1.13.11.2
   3-Methylcatechol + O2 → 2-Hydroxy-6-oxo-hept-2,4-dienoate + H+  (cytosol)
   Genes: sdj:NCTC13534_00262

Polycyclic aromatic hydrocarbon degradation
1. Cis-4,5-Dihydroxycyclohexa-1(6),2-Diene-1,2-Dicarboxylate:Nad+ Oxidoreductase, EC 1.3.1.64
   Phthalate-4,5-cis-dihydrodiol + NAD → 4,5-Dihydroxyphthalate + NADH + H+  (cytosol)
   Genes: del:DelCs14_1659

Ether lipid metabolism
1. Plasmanylcholine 2-acylhydrolase, EC 3.1.1.4
   1-Radyl-2-acyl-sn-glycero-3-phosphocholine + H2O ⇌ 1-Alkyl-sn-glycero-3-phosphocholine + Carboxylic acid + H+  (cytosol)
   Genes: sku:Sulku_2659
2. Plasmenylethanolamine 2-acylhydrolase, EC 3.1.1.4
   Plasmenylethanolamine + H2O ⇌ 1-Alkenylglycerophosphoethanolamine + Carboxylic acid + H+  (cytosol)
   Genes: sku:Sulku_2659

nitrate reduction I (denitrification)
1. Trans-Rxn0-239.Cp
   Nitrite [extracellular] + Nitrate [extracellular] ⇌ Nitrate [cytosol] + Nitrite [cytosol]

iron reduction and absorption
1. RXN-9458.ce
   2 Fe2+ [extracellular] ⇌ 2 Fe2+ [cytosol]

type IV lipoteichoic acid biosynthesis (S. pneumoniae)
1. choline transport via diffusion (extracellular to periplasm)
   Choline [extracellular] ⇌ Choline [cytosol]

capsaicin biosynthesis
1. rxn41088_c
   9 NADPH + 8 H+ + Isobutyryl-CoA + 2 Malonyl-acyl-carrierprotein- ⇌ (E)-8-methyl-6-nonenoate + 5 H2O + 9 NADP + CoA + 2 ACP  (cytosol)
2. RXN-8926
   3 H2O + H+ + Isobutyryl-CoA + 2 Malonyl-acyl-carrierprotein- ⇌ 4 O2 + CoA + 2 ACP + (E)-8-methyl-6-nonenoate  (cytosol)

L-lysine biosynthesis I
1. L-Aspartate-4-Semialdehyde Hydro-Lyase (Adding Pyruvate And Cyclizing), EC 4.2.1.52
   Pyruvate + L-Aspartate4-semialdehyde → Dihydrodipicolinate + 2 H2O + H+  (cytosol)

nitrogen fixation II (flavodoxin)
1. Reduced Flavodoxin:Dinitrogen Oxidoreductase (Atp-Hydrolysing), EC 1.19.6.1
   6 Reduced-flavodoxins + H2O + ATP + 7 H+ + N2 ⇌ 6 Oxidized-flavodoxins + ADP + Phosphate + 2 NH3  (cytosol)

nitrite-dependent anaerobic methane oxidation
1. R09996
   2 NO ⇌ O2 + N2  (cytosol)

assimilatory sulfate reduction II
1. SULFITE-REDUCTASE-FERREDOXIN-RXN, EC 1.8.7.1
   3 H2O + H2S + 6 Oxidized-ferredoxins ⇌ 6 H+ + Sulfite + 6 Reduced-ferredoxins  (cytosol)